De Novo Triacylglycerol Biosynthesis TG(21:0/17:0/i-22:0) (SMP0035414, PW036316)

Organism: Homo sapiens
Category: Metabolite Pathway / Metabolic

Description:
A triglyceride (TG, triacylglycerol, TAG, or triacylglyceride) is an ester derived from glycerol and three fatty acids. Triglycerides are the main constituents of body fat in humans and other animals, as well as vegetable fat. They are also present in the blood to enable the bidirectional transference of adipose fat and blood glucose from the liver, and are a major component of human skin oils. (Wikipedia) De novo biosynthesis of triglycerides is also known as the phosphatidic acid pathway, and it is mainly associated with the liver and adipose tissue. All membrane-localized enzymes are coloured dark green in the image. First, dihydroxyacetone phosphate (or glycerone phosphate) from glycolysis is used by the cytosolic enzyme glycerol-3-phosphate dehydrogenase [NAD(+)] to synthesize sn-glycerol 3-phosphate. Second, the mitochondrial outer membrane enzyme glycerol-3-phosphate acyltransferase esterifies an acyl-group to the sn-1 position of sn-glycerol 3-phosphate to form 1-acyl-sn-glycerol 3-phosphate (lysophosphatidic acid or LPA). The next three steps are localized to the endoplasmic reticulum membrane. The enzyme 1-acyl-sn-glycerol-3-phosphate acyltransferase converts LPA into phosphatidic acid (1,2-diacyl-sn-glycerol 3-phosphate) by esterifying an acyl-group to the sn-2 position of the glycerol backbone. Next, magnesium-dependent phosphatidate phosphatase catalyzes the conversion of phosphatidic acid into diacylglycerol. Last, the enzyme diacylglycerol O-acyltransferase synthesizes triacylglycerol from diacylglycerol and a fatty acyl-CoA.

Reactions and transport:
1. NADH + Dihydroxyacetone phosphate + Hydrogen Ion => NAD + Glycerol 3-phosphate; catalyst: Glycerol-3-phosphate dehydrogenase [NAD(+)], cytoplasmic (GPD1)
2. Heneicosanoyl-CoA + Glycerol 3-phosphate => Coenzyme A + LPA(21:0/0:0); catalyst: Glycerol-3-phosphate acyltransferase 1, mitochondrial (GPAM)
3. Heptadecanoyl-CoA + LPA(21:0/0:0) => Coenzyme A + PA(21:0/17:0); catalyst: 1-acyl-sn-glycerol-3-phosphate acyltransferase alpha (AGPAT1)
4. PA(21:0/17:0) + Water => DG(21:0/17:0/0:0) + Phosphate; catalyst: Phosphatidate phosphatase LPIN1 (LPIN1)
5. DG(21:0/17:0/0:0) + Isodocosanoyl-CoA => Coenzyme A + TG(21:0/17:0/i-22:0); catalyst: Diacylglycerol O-acyltransferase 1 (DGAT1)

Linked pathways:
Glycolysis via Dihydroxyacetone phosphate

Proteins:
Glycerol-3-phosphate acyltransferase 1, mitochondrial (GPAM, Q9HCL2); Glycerol-3-phosphate dehydrogenase [NAD(+)], cytoplasmic (GPD1, P21695); 1-acyl-sn-glycerol-3-phosphate acyltransferase alpha (AGPAT1, Q99943); Diacylglycerol O-acyltransferase 1 (DGAT1, O75907); Phosphatidate phosphatase LPIN1 (LPIN1, Q14693)

Metabolites:
Coenzyme A; DG(21:0/17:0/0:0); Dihydroxyacetone phosphate; Glycerol 3-phosphate; Heneicosanoyl-CoA; Heptadecanoyl-CoA; Hydrogen Ion; Isodocosanoyl-CoA; LPA(21:0/0:0); NAD; NADH; PA(21:0/17:0); Phosphate; TG(21:0/17:0/i-22:0); Water

References:
PMID 18238778, PMID 21873652, PMID 16214399, PMID 8944226, PMID 24549054, PMID 7772607, PMID 14702039, PMID 17974005